Escherichia coli 042 (maitevs/proyecto_redes): Ubiquinone and other terpenoid-quinone biosynthesis
Organism: Escherichia coli 042
9 reactions and 7 genes.
The model file names no subsystems; reactions are grouped by the subsystem or pathway that their identifiers have in BiGG, VMH, KEGG or MetaCyc, so a group may be only a fragment of its pathway.

1. R04987
   2-Octaprenylphenol + H+ + NADPH + O2 => 2-Octaprenyl-6-hydroxyphenol + H2O + NADP+  (cytosol)
   Genes: 216592_3_3248_peg

2. 2-succinyl-5-enolpyruvyl-6-hydroxy-3-cyclohexene-1-carboxylic-acid synthase
   2-Oxoglutarate + H+ + Isochorismate => 2-Succinyl-5-enolpyruvyl-6-hydroxy-3-cyclohexene-1-carboxylate + CO2  (cytosol)
   Genes: 216592_3_2624_peg

3. Oxidoreductase
   2-Octaprenyl-3-methyl-6-methoxy-1,4-benzoquinone + NADPH + O2 => H2O + NADP+ + 2-Octaprenyl-3-methyl-5-hydroxy-6-methoxy-1,4-benzoquinone  (cytosol)
   Genes: 216592_3_727_16_peg

4. 3-demethylubiquinone-9 3-o-methyltransferase
   S-Adenosyl-L-methionine + 2-Octaprenyl-3-methyl-5-hydroxy-6-methoxy-1,4-benzoquinone <=> S-Adenosyl-L-homocysteine + Ubiquinone-8  (cytosol)
   Genes: 216592_3_2584_11_peg or 216592_3_2584_11_peg

5. S-adenosylmethione:2-demthylmenaquinone methyltransferase (menaquinone 8)
   2-Demethylmenaquinone 8 + S-Adenosyl-L-methionine <=> S-Adenosyl-L-homocysteine + H+ + Menaquinone 8  (cytosol)
   Genes: 216592_3_4366_peg

6. S-adenosylmethione,2-demthylmenaquinone methyltransferase (menaquinone 7)
   S-Adenosyl-L-homocysteine + Menaquinol 7 + NADP+ => 2-Demethylmenaquinone 7 + S-Adenosyl-L-methionine + NADPH  (cytosol)

7. 2-octaprenyl-6-methoxyphenol hydroxylase
   2-Octaprenyl-6-methoxyphenol + O2 => 2-Octaprenyl-6-methoxy-1,4-benzoquinone + H2O  (cytosol)
   Genes: 216592_3_3249_peg

8. 2 succinyl 6 hydroxy 2 4 cyclohexadiene 1 carboxylate synthase
   2-Oxoglutarate + H+ + Isochorismate <=> 2-Succinyl-6-hydroxy-2,4-cyclohexadiene-1-carboxylate + CO2 + Pyruvate  (cytosol)

9. 1,4-dihydroxy-2-naphthoyl-CoA hydrolase
   1,4-Dihydroxy-2-naphthoyl-CoA + H2O => CoA + 1,4-Dihydroxy-2-naphthoate + H+  (cytosol)
   Genes: 216592_3_1926_peg

Genes: 216592_3_3248_peg, 216592_3_2624_peg, 216592_3_727_16_peg, 216592_3_3249_peg, 216592_3_2584_11_peg, 216592_3_4366_peg, 216592_3_1926_peg